AGORA2 Campylobacter coli 1957, a genome-scale metabolic model of Campylobacter coli 1957: subsystems with one or two reactions

1. 4-oxalocrotonate tautomerase, EC 5.3.2.6
   2-Hydroxymuconate <-> 4-Oxalocrotonate  (cytosol)
   Genes: CCO65_RS06895
2. 4-carboxymuconolactone decarboxylase, EC 4.1.1.44
   2-Carboxy-2,5-dihydro-5-oxofuran-2-acetate + proton -> 5-Oxo-4,5-dihydrofuran-2-acetate + Carbon dioxide  (cytosol)
   Genes: trpC
Subsystem: Benzoate degradation

1. 2-hydroxyglutarate dehydrogenase, EC 1.1.99.2
   2-Oxoglutarate + proton + Nicotinamide adenine dinucleotide - reduced <-> 2-hydroxyglutarate + Nicotinamide adenine dinucleotide  (cytosol)
   Genes: serA
Subsystem: Butanoate metabolism

1. 4 hydroxybenzoate carboxy lyase phenol forming
   4-hydroxybenzoate + proton <-> Carbon dioxide + Phenol  (cytosol)
   Genes: FOC43_RS02045 or CCO65_RS07295 or FOC43_RS03415
2. Acylamide aminohydrolase, EC 3.5.1.4
   Benzamide + Water -> benzoate + Ammonium  (cytosol)
   Genes: CCO65_RS04435 or CCO65_RS01560
Subsystem: Aminobenzoate degradation

1. UDP-apiose:apigenin 7-O-beta-D-glucoside 2-O-beta-D-apiofuranosyltransferase
   Apigenin 7-O-beta-D-glucoside + UDP-apiose <-> Apigenin 7-O-[beta-D-apiosyl-(1->2)-beta-D-glucoside] + proton + UDP  (cytosol)
   Genes: CCO65_RS00895
Subsystem: Plant polysaccharide degradation

1. Acetyl-CoA:cortisol O-acetyltransferase
   Acetyl-CoA + cortisol <-> Coenzyme A + Hydrocortisone acetate  (cytosol)
   Genes: cysE
Subsystem: Steroid metabolism

1. Acetyl Coenzyme A Acp Transacylase, EC 2.3.1.38
   acyl carrier protein + Acetyl-CoA <-> Acetyl-ACP + Coenzyme A  (cytosol)
   Genes: (CCO65_RS06540 or CCO65_RS07105) and CCO65_RS03560
2. Palmitoyl-CoA:retinol O-acyltransferase
   O2 + Palmitoyl-CoA (n-C16:0CoA) + All-trans-Retinol -> Retinyl Palmitate + Coenzyme A + Water  (cytosol)
   Genes: WP_002810942.1 or CCO65_RS08065
Subsystem: Fatty acid oxidation

1. Adenine Phosphoribosyltransferase, EC 2.4.2.7, 2.4.2.8
   Adenine + 5-Phospho-alpha-D-ribose 1-diphosphate -> AMP + Diphosphate  (cytosol)
   Genes: apt or CCO65_RS05760
2. uracil phosphoribosyltransferase, EC 2.4.2.9
   5-Phospho-alpha-D-ribose 1-diphosphate + uracil -> Diphosphate + UMP  (cytosol)
   Genes: (CCO65_RS07035 or WP_002786098.1) and unknown gene
Subsystem: Nucleotide salvage pathway

1. O-Acetyl-L-serine acetate-lyase (adding N6-substituted adenine)
   O-Acetyl-L-serine + trans-Zeatin <-> Acetate + proton + Lupinate  (cytosol)
   Genes: WP_002781555.1
Subsystem: Zeatin biosynthesis

1. Benzamide diffusion extracellular to periplasm
   Benzamide [extracellular space] <-> Benzamide [periplasm]
Subsystem: Transport, extracellular

1. (3S)-citryl-CoA oxaloacetate-lyase (acetyl-CoA-forming)
   (3S)-Citryl-CoA <-> Acetyl-CoA + proton + Oxaloacetate  (cytosol)
   Genes: mltG
Subsystem: C5-branched dibasic acid metabolism

1. 4-Carboxymethyl-4-methylbut-2-en-1,4-olide methylmutase
   4-Methylmuconolactone <-> 3-Methylmuconolactone  (cytosol)
   Genes: WP_002784218.1
Subsystem: Toluene degradation

1. Diphosphomevalonate Decarboxylase, Cytosol
   (R)-5-Diphosphomevalonate + ATP -> ADP + Carbon dioxide + Isopentenyl diphosphate + hydrogenphosphate  (cytosol)
   Genes: WP_002783662.1
2. (2E,6E)-farnesyl-diphosphate diphosphate-lyase(alpha-farnesene-forming)
   Farnesyl diphosphate <-> alpha-Farnesene + Diphosphate  (cytosol)
   Genes: CCO65_RS02725 or WP_002807496.1
Subsystem: Squalene and cholesterol synthesis

1. Glucose-1-phosphate cytidylyltransferase (EC 2.7.7.33)
   CTP + D-Glucose 1-phosphate + proton <-> CDPglucose + Diphosphate  (cytosol)
   Genes: WP_002799453.1 or CCO65_RS01060
2. Sucrose:sucrose 1F-beta-D-fructosyltransferase
   2 Sucrose <-> 1F-beta-D-Fructosylsucrose + D-glucose  (cytosol)
   Genes: CCO65_RS03925 or FOC43_RS06360 or FOC43_RS00735
Subsystem: Starch and sucrose metabolism

1. glutamyl-tRNA reductase, EC 1.2.1.70
   L-Glutamyl-tRNA(Glu) + proton + Nicotinamide adenine dinucleotide phosphate - reduced -> L-Glutamate 1-semialdehyde + Nicotinamide adenine dinucleotide phosphate + tRNA (Glu)  (cytosol)
   Genes: CCO65_RS08380 or WP_002810587.1
2. Glutamyl-tRNA synthetase, EC 6.1.1.17
   ATP + L-glutamate + tRNA (Glu) -> AMP + L-Glutamyl-tRNA(Glu) + Diphosphate  (cytosol)
   Genes: CCO65_RS07045
Subsystem: tRNA Charging

1. geranoyl-CoA:carbon-dioxide ligase (ADP-forming)
   ATP + cis-Geranyl-CoA + Bicarbonate <-> ADP + proton + Isohexenyl-glutaconyl-CoA + hydrogenphosphate  (cytosol)
   Genes: CCO65_RS04905
2. geranial:NAD+ oxidoreductase
   Water + Nicotinamide adenine dinucleotide + trans-Citral <-> Geranic acid + 2 proton + Nicotinamide adenine dinucleotide - reduced  (cytosol)
   Genes: WP_002783302.1 or CCO65_RS05965
Subsystem: Geraniol degradation

1. 3-Sulfoalanine Carboxy-Lyase, EC 4.1.1.15, 4.1.1.29
   L-cysteate(1-) + proton -> Carbon dioxide + Taurine  (cytosol)
   Genes: CCO65_RS01665 or speA
2. L-arginine:taurine amidinotransferase
   L-arginine + Taurine <-> Ornithine + Taurocyamine  (cytosol)
   Genes: CCO65_RS06780 or WP_002820873.1
Subsystem: Taurine and hypotaurine metabolism

1. [Protein]-L-serine epimerase
   Protein serine <-> [Protein]-D-serine  (cytosol)
   Genes: CCO65_RS02635 or murI
2. ATP:protein-L-histidine N(pi)-phosphotransferase
   ATP + Protein histidine -> ADP + proton + Protein N-pros-phosphohistidine  (cytosol)
   Genes: CCO65_RS08070 or FOC43_RS04170
Subsystem: Histone phosphorylation

1. Methylitaconate delta2-delta3-isomerase
   Methylitaconate <-> 2,3-Dimethylmaleate  (cytosol)
   Genes: FOC43_RS03075
Subsystem: Nicotine degradation

1. cis-2-Methyl-5-isopropylhexa-2,5-dienal dehydrogenase
   cis-2-Methyl-5-isopropylhexa-2,5-dienal + Water + Nicotinamide adenine dinucleotide <-> cis-2-Methyl-5-isopropylhexa-2,5-dienoic acid + 2 proton + Nicotinamide adenine dinucleotide - reduced  (cytosol)
   Genes: CCO65_RS05965 or WP_002783302.1
2. trans-2-Methyl-5-isopropylhexa-2,5-dienal dehydrogenase
   Water + Nicotinamide adenine dinucleotide + trans-2-Methyl-5-isopropylhexa-2,5-dienal <-> 2 proton + Nicotinamide adenine dinucleotide - reduced + trans-2-Methyl-5-isopropylhexa-2,5-dienoic acid  (cytosol)
   Genes: WP_002783302.1 or CCO65_RS05965
Subsystem: Limonene and pinene degradation

1. Spore photoproduct lyase (EC 4.1.99.-)
   2-Methylnaphthalene + Fumarate -> Naphthyl-2-methyl-succinic acid  (cytosol)
   Genes: FOC43_RS01160
Subsystem: Naphthalene degradation

1. (Z)-phenylacetaldehyde-oxime hydro-lyase
   (Z)-Phenylacetaldehyde oxime <-> Benzyl cyanide + Water  (cytosol)
   Genes: WP_002786429.1 or CCO65_RS05860
Subsystem: Cyanoamino acid metabolism

1. Inorganic Diphosphatase, EC 3.6.1.1
   Water + Diphosphate -> proton + 2 hydrogenphosphate  (cytosol)
   Genes: ppa or CCO65_RS07855
Subsystem: Oxidative phosphorylation

1. Sedoheptulose 1,7-bisphosphate 1-phosphohydrolase
   Water + Sedoheptulose 1,7-bisphosphate -> hydrogenphosphate + Sedoheptulose 7-phosphate  (cytosol)
   Genes: CCO65_RS02845
Subsystem: Carbon fixation in photosynthetic organisms

1. S-Adenosyl-L-methionine:unsaturated-phospholipid methyltransferase
   S-Adenosyl-L-methionine + Phospholipid olefinic fatty acid <-> S-Adenosyl-L-homocysteine + proton + Phospholipid methylene fatty acid  (cytosol)
   Genes: CCO65_RS06570
Subsystem: Isoquinoline alkaloid biosynthesis

1. Selenophosphate Synthase, EC 2.7.9.3
   ATP + Water + Selenide -> AMP + hydrogenphosphate + Selenophosphate  (cytosol)
   Genes: CCO65_RS03245
Subsystem: Selenoamino acid metabolism

1. Alcohol Dehydrogenase Bile Acid Biosynthesis
   Nicotinamide adenine dinucleotide + 5beta-cholestane-3alpha,7alpha,26-triol <-> proton + Nicotinamide adenine dinucleotide - reduced + 3alpha,7alpha-dihydroxy-5beta-cholestan-26-al  (cytosol)
   Genes: WP_002811475.1 or CCO65_RS02050
Subsystem: Bile acid synthesis